# Protein export - Burkholderia thailandensis MSMB121
KEGG pathway btd03060
Organism: Burkholderia thailandensis MSMB121 (Prokaryotes > Bacteria > Betaproteobacteria > Burkholderia)
Projected from a reference pathway through KEGG orthologs, so not all of it need apply to this organism.
Class: Genetic Information Processing > Folding, sorting and degradation

The protein export is the active transport of proteins from the cytoplasm to the exterior of the cell, or to the periplasmic compartment in Gram-negative bacteria. The sec dependent pathway is the general protein export system that transports newly synthesized proteins into or across the cell membrane. The translocation channel is formed from a conserved trimeric membrane protein complex, called the Sec61/SecY complex. The twin-arginine translocation (Tat) pathway is another protein transport system that transports folded proteins in bacteria, archaea, and chloroplasts. Many Tat systems comprise three functionally different membrane proteins, TatA, TatB, and TatC, but TatA and TatE seem to have overlapping functions, with TatA having by far the more important role.

Genes:
* secY (BTI_372): preprotein translocase, SecY subunit [K03076]
* secE (BTI_338): preprotein translocase, SecE subunit [K03073]
* secG (BTI_2638): preprotein translocase, SecG subunit [K03075]
* secD (BTI_737): export membrane protein SecD [K03072]
* secF (BTI_736): export membrane protein SecF [K03074]
* yajC (BTI_738): preprotein translocase, YajC subunit [K03210]
* yidC (BTI_28): membrane protein insertase, YidC/Oxa1 family, N-terminal domain protein [K03217]
* secA (BTI_590): preprotein translocase, SecA subunit [K03070; EC 7.4.2.8]
* secB (BTI_3287): protein-export chaperone SecB [K03071]
* ffh (BTI_612): signal recognition particle protein [K03106; EC 3.6.5.4]
* ftsY (BTI_3234): signal recognition particle-docking protein FtsY [K03110]
* tatA (BTI_442): twin arginine-targeting translocase, TatA/E family protein [K03116]
* tatB (BTI_443): twin arginine-targeting protein translocase TatB [K03117]
* tatC (BTI_444): twin arginine-targeting protein translocase TatC [K03118]
* lepB (BTI_1200): signal peptidase I [K03100; EC 3.4.21.89]
* lepB (BTI_5859): signal peptidase I [K03100; EC 3.4.21.89]
* lspA (BTI_2911): signal peptidase II [K03101; EC 3.4.23.36]
